One subsystem of bin19.mdl (vicru93/Community-scale-metabolic-modelling-in-AD), a genome-scale metabolic model of an organism or community that the file does not name: 45 reactions and 43 genes.
The model file names no subsystems; reactions are grouped by the subsystem or pathway that their identifiers have in BiGG, VMH, KEGG or MetaCyc, so a group may be only a fragment of its pathway.

reaction | equation | compartment | EC | gene rule | PMID
inosine:phosphate alpha-D-ribosyltransferase | Phosphate + Inosine <-> HYXN + Ribose 1-phosphate | cytosol | 2.4.2.15, 2.4.2.1 | bin19.fa_assembly.RAST.CDS.740_mRNA and bin19.fa_assembly.RAST.CDS.742_mRNA and bin19.fa_assembly.RAST.CDS.740 and bin19.fa_assembly.RAST.CDS.742 | -
IMP:diphosphate phospho-D-ribosyltransferase | PRPP + HYXN -> PPi + H+ + IMP | cytosol | 2.4.2.8 | bin19.fa_assembly.RAST.CDS.1086_mRNA and bin19.fa_assembly.RAST.CDS.1086 | -
IMP:L-aspartate ligase (GDP-forming) | GTP + L-Aspartate + IMP -> Phosphate + GDP + 2 H+ + Adenylosuccinate | cytosol | 6.3.4.4 | bin19.fa_assembly.RAST.CDS.602 and bin19.fa_assembly.RAST.CDS.602_mRNA | -
N6-(1,2-dicarboxyethyl)AMP AMP-lyase (fumarate-forming) | Adenylosuccinate <-> AMP + Fumarate | cytosol | 4.3.2.2 | bin19.fa_assembly.RAST.CDS.268 or bin19.fa_assembly.RAST.CDS.268 | -
1-(5'-Phosphoribosyl)-5-amino-4-(N-succinocarboxamide)-imidazole AMP-lyase | SAICAR <-> H+ + Fumarate + AICAR | cytosol | 4.3.2.2 | bin19.fa_assembly.RAST.CDS.268 | -
1-(5'-Phosphoribosyl)-5-amino-4-imidazolecarboxamide:pyrophosphate phosphoribosyltransferase | PPi + H+ + AICAR <-> PRPP + 5-Amino-4-imidazolecarboxyamide | cytosol | 2.4.2.7 | bin19.fa_assembly.RAST.CDS.1000_mRNA and bin19.fa_assembly.RAST.CDS.1000 | -
AMP:diphosphate phospho-D-ribosyltransferase | PRPP + Adenine -> PPi + AMP + H+ | cytosol | 2.4.2.8, 2.4.2.7 | bin19.fa_assembly.RAST.CDS.1000_mRNA and bin19.fa_assembly.RAST.CDS.1000 | -
5-phosphoribosylamine:diphosphate phospho-alpha-D-ribosyltransferase (glutamate-amidating) | H2O + L-Glutamine + PRPP -> PPi + L-Glutamate + H+ + 5-Phosphoribosylamine | cytosol | 2.4.2.14 | bin19.fa_assembly.RAST.CDS.1204 and bin19.fa_assembly.RAST.CDS.1204_mRNA | -
5-Phospho-D-ribosylamine:glycine ligase (ADP-forming) | ATP + Glycine + 5-Phosphoribosylamine -> ADP + Phosphate + H+ + GAR | cytosol | 6.3.4.13 | bin19.fa_assembly.RAST.CDS.1381_mRNA and bin19.fa_assembly.RAST.CDS.1381 | -
10-Formyltetrahydrofolate:5'-phosphoribosylglycinamide formyltransferase | 10-Formyltetrahydrofolate + GAR <-> H+ + Tetrahydrofolate + N-Formyl-GAR | cytosol | 2.1.2.2 | bin19.fa_assembly.RAST.CDS.739_mRNA and bin19.fa_assembly.RAST.CDS.739 | -
10-Formyltetrahydrofolate:5'-phosphoribosyl-5-amino-4-imidazolecarboxamide formyltransferase | 10-Formyltetrahydrofolate + AICAR <-> Tetrahydrofolate + FAICAR | cytosol | 2.1.2.3 | bin19.fa_assembly.RAST.CDS.1099 | -
IMP 1,2-hydrolase (decyclizing) | H2O + IMP <-> FAICAR | cytosol | 3.5.4.10, 2.1.2.3 | bin19.fa_assembly.RAST.CDS.1099 | -
5'-Phosphoribosylformylglycinamide:L-glutamine amido-ligase (ADP-forming) | H2O + ATP + L-Glutamine + N-Formyl-GAR -> ADP + Phosphate + L-Glutamate + H+ + 5'-Phosphoribosylformylglycinamidine | cytosol | 6.3.5.3 | bin19.fa_assembly.RAST.CDS.967 and bin19.fa_assembly.RAST.CDS.500 and bin19.fa_assembly.RAST.CDS.100 | -
2-(Formamido)-N1-(5-phosphoribosyl)acetamidine cyclo-ligase (ADP-forming) | ATP + 5'-Phosphoribosylformylglycinamidine -> ADP + Phosphate + H+ + AIR | cytosol | 6.3.3.1 | bin19.fa_assembly.RAST.CDS.416_mRNA and bin19.fa_assembly.RAST.CDS.416 | -
GMP:diphosphate 5-phospho-alpha-D-ribosyltransferase | PRPP + Guanine -> PPi + H+ + GMP | cytosol | 2.4.2.22, 2.4.2.8, 2.4.2.7 | bin19.fa_assembly.RAST.CDS.1086_mRNA and bin19.fa_assembly.RAST.CDS.1086 | -
ATP:GMP phosphotransferase | ATP + H+ + GMP <-> ADP + GDP | cytosol | 2.7.4.8 | bin19.fa_assembly.RAST.CDS.1027_mRNA and bin19.fa_assembly.RAST.CDS.1027 | -
IMP:NAD+ oxidoreductase | H2O + NAD + IMP <-> NADH + H+ + XMP | cytosol | 1.1.1.205 | bin19.fa_assembly.RAST.CDS.592 | -
Xanthosine-5'-phosphate:ammonia ligase (AMP-forming) | ATP + NH3 + XMP -> PPi + AMP + 3 H+ + GMP | cytosol | 6.3.5.2, 6.3.4.1 | - | -
Inosine ribohydrolase | H2O + Inosine <-> D-Ribose + HYXN | cytosol | 3.2.2.8, 3.2.2.2, 3.2.2.1 | bin19.fa_assembly.RAST.CDS.925 and bin19.fa_assembly.RAST.CDS.925_mRNA | -
Xanthosine ribohydrolase | H2O + Xanthosine <-> D-Ribose + XAN | cytosol | 3.2.2.8, 3.2.2.1 | bin19.fa_assembly.RAST.CDS.925 and bin19.fa_assembly.RAST.CDS.925_mRNA | -
Guanosine ribohydrolase | H2O + Guanosine <-> D-Ribose + Guanine | cytosol | 3.2.2.8, 3.2.2.1 | bin19.fa_assembly.RAST.CDS.925 and bin19.fa_assembly.RAST.CDS.925_mRNA | -
guanosine:phosphate alpha-D-ribosyltransferase | Phosphate + Guanosine <-> Guanine + Ribose 1-phosphate | cytosol | 2.4.2.15, 2.4.2.1 | bin19.fa_assembly.RAST.CDS.740_mRNA and bin19.fa_assembly.RAST.CDS.742_mRNA and bin19.fa_assembly.RAST.CDS.740 and bin19.fa_assembly.RAST.CDS.742 | -
Deoxyguanosine:orthophosphate ribosyltransferase | Phosphate + Deoxyguanosine <-> Guanine + deoxyribose-1-phosphate | cytosol | 2.4.2.4, 2.4.2.1 | bin19.fa_assembly.RAST.CDS.740_mRNA and bin19.fa_assembly.RAST.CDS.742_mRNA and bin19.fa_assembly.RAST.CDS.740 and bin19.fa_assembly.RAST.CDS.742 | -
Deoxyadenosine:orthophosphate ribosyltransferase | Phosphate + Deoxyadenosine <-> Adenine + deoxyribose-1-phosphate | cytosol | 2.4.2.1 | bin19.fa_assembly.RAST.CDS.740_mRNA and bin19.fa_assembly.RAST.CDS.742_mRNA and bin19.fa_assembly.RAST.CDS.740 and bin19.fa_assembly.RAST.CDS.742 | -
Adenosine:phosphate alpha-D-ribosyltransferase | Phosphate + Adenosine <-> Adenine + Ribose 1-phosphate | cytosol | 2.4.2.1 | bin19.fa_assembly.RAST.CDS.740_mRNA and bin19.fa_assembly.RAST.CDS.742_mRNA and bin19.fa_assembly.RAST.CDS.740 and bin19.fa_assembly.RAST.CDS.742 | -
Xanthosine:orthophosphate ribosyltransferase | Phosphate + Xanthosine <-> XAN + Ribose 1-phosphate | cytosol | 2.4.2.-, 2.4.2.1 | bin19.fa_assembly.RAST.CDS.740_mRNA and bin19.fa_assembly.RAST.CDS.742_mRNA and bin19.fa_assembly.RAST.CDS.740 and bin19.fa_assembly.RAST.CDS.742 | -
Deoxyinosine:orthophosphate ribosyltransferase | Phosphate + Deoxyinosine <-> HYXN + deoxyribose-1-phosphate | cytosol | 2.4.2.4, 2.4.2.1 | bin19.fa_assembly.RAST.CDS.740_mRNA and bin19.fa_assembly.RAST.CDS.742_mRNA and bin19.fa_assembly.RAST.CDS.740 and bin19.fa_assembly.RAST.CDS.742 | -
guanosine-3',5'-bis(diphosphate) 3'-diphosphohydrolase | H2O + Guanosine 3',5'-bis(diphosphate) -> PPi + GDP | cytosol | 3.1.7.2 | bin19.fa_assembly.RAST.CDS.377 | -
ATP:AMP phosphotransferase | ATP + AMP + H+ <-> 2 ADP | cytosol | 2.7.4.3 | bin19.fa_assembly.RAST.CDS.1087 and bin19.fa_assembly.RAST.CDS.1087_mRNA | -
2'-Deoxyguanosine 5'-triphosphate:oxydized-thioredoxin 2'-oxidoreductase | GTP + trdrd -> H2O + dGTP + trdox | cytosol | 1.17.4.2 | bin19.fa_assembly.RAST.CDS.164_mRNA and bin19.fa_assembly.RAST.CDS.164 | -
2'-Deoxyguanosine 5'-triphosphate diphosphohydrolase | H2O + dGTP -> PPi + 2 H+ + dGMP | cytosol | 3.6.1.19, 3.6.1.- | bin19.fa_assembly.RAST.CDS.501 and bin19.fa_assembly.RAST.CDS.501_mRNA | -
ATP:(d)GMP phosphotransferase | ATP + H+ + dGMP <-> ADP + dGDP | cytosol | 2.7.4.8, 2.7.4.12 | bin19.fa_assembly.RAST.CDS.1027_mRNA and bin19.fa_assembly.RAST.CDS.1027 | -
5-carboxyamino-1-(5-phospho-D-ribosyl)imidazole carboxymutase | 5-phosphoribosyl-5-carboxyaminoimidazole <-> 5'-Phosphoribosyl-4-carboxy-5-aminoimidazole | cytosol | 5.4.99.18 | bin19.fa_assembly.RAST.CDS.1395_mRNA and bin19.fa_assembly.RAST.CDS.1395 | -
ATP:GTP 3'-diphosphotransferase | ATP + GTP -> AMP + 2 H+ + Guanosine 5'-triphosphate,3'-diphosphate | cytosol | 2.7.6.5 | bin19.fa_assembly.RAST.CDS.64 or bin19.fa_assembly.RAST.CDS.377 | -
ATP diphosphate-lyase (cyclizing; 3',5'-cyclic-AMP-forming) | ATP -> PPi + H+ + cAMP | cytosol | 4.6.1.1 | bin19.fa_assembly.RAST.CDS.517 and bin19.fa_assembly.RAST.CDS.517_mRNA | -
ATP:dAMP phosphotransferase | ATP + H+ + dAMP <-> ADP + dADP | cytosol | 2.7.4.11, 2.7.4.3 | bin19.fa_assembly.RAST.CDS.1087 and bin19.fa_assembly.RAST.CDS.1087_mRNA | -
GTP phosphohydrolase (vesicle-releasing) | H2O + GTP -> Phosphate + GDP + H+ | cytosol | 3.6.5.1, 3.6.1.5, 3.6.5.3, 3.6.5.4, 3.6.1.15, 3.6.5.5, 3.6.5.2, 3.6.5.6 | bin19.fa_assembly.RAST.CDS.250 and bin19.fa_assembly.RAST.CDS.250_mRNA | -
GTP diphosphohydrolase (diphosphate-forming) | H2O + GTP -> PPi + 2 H+ + GMP | cytosol | 3.6.1.19, 3.6.1.8 | bin19.fa_assembly.RAST.CDS.501 and bin19.fa_assembly.RAST.CDS.501_mRNA | -
2'-Deoxyguanosine 5'-diphosphate:oxidized-thioredoxin 2'-oxidoreductase | GDP + trdrd -> H2O + dGDP + trdox | cytosol | 1.17.4.1 | bin19.fa_assembly.RAST.CDS.1137 | -
ATP diphosphohydrolase (diphosphate-forming) | H2O + ATP -> PPi + AMP + 2 H+ | cytosol | 3.6.1.8 | bin19.fa_assembly.RAST.CDS.501 and bin19.fa_assembly.RAST.CDS.501_mRNA | -
2'-Deoxyadenosine 5'-triphosphate:oxydized-thioredoxin 2'-oxidoreductase | ATP + trdrd -> H2O + dATP + trdox | cytosol | 1.17.4.2 | bin19.fa_assembly.RAST.CDS.164_mRNA and bin19.fa_assembly.RAST.CDS.164 | -
rxn04457 | 5-Hydroxy-2-oxo-4-ureido-2,5-dihydro-1H-imidazole-5-carboxylate -> CO2 + (R)-Allantoin | cytosol | - | - | -
ATP hydrolysis | ATP + H2O -> ADP + Phosphate + H+ | cytosol | 3.6.3.33, 3.6.3.10, 3.6.3.34, 3.6.3.5, 3.6.3.28, 3.6.3.50, 3.6.4.12, 3.6.1.15, 3.6.3.16, 3.6.4.1, 3.6.3.41, 3.6.3.40, 3.6.4.8, 3.6.3.18, 3.6.3.35, 3.6.3.47, 3.6.4.11, 3.6.3.26, 3.6.3.14, 3.6.3.1, 3.6.3.25, 3.6.3.36, 3.6.3.37, 3.6.3.7, 3.6.1.5, 3.6.3.11, 3.6.3.48, 3.6.3.55, 3.6.3.39, 3.6.3.44, 3.6.3.12, 3.6.3.51, 3.6.3.22, 3.6.3.53, 3.6.4.13, 3.6.4.3, 3.6.4.4, 3.6.4.7, 3.6.3.21, 3.6.4.9, 3.6.3.30, 3.6.3.52, 3.6.3.43, 3.6.3.8, 3.6.4.10, 3.6.3.9, 3.6.3.24, 3.6.4.2, 3.6.3.32, 3.6.3.23, 3.6.3.19, 3.6.1.3, 3.6.3.31, 3.6.3.29, 3.6.3.15, 3.6.1.8, 3.6.3.3, 3.6.3.38, 3.6.3.4, 3.6.3.2, 3.6.3.17, 3.6.3.6, 3.6.4.6, 3.6.3.27, 3.6.3.42, 3.6.3.20, 3.6.3.54, 3.6.3.46, 3.6.4.5, 3.6.3.49 | - | -
IDP phosphohydrolase | H2O + IDP -> Phosphate + 2 H+ + IMP | cytosol | 3.6.1.5, 3.6.1.64, 3.6.1.6 | - | -
ATP:GDP phosphotransferase | ATP + GDP -> ADP + GTP | cytosol | 2.7.4.6 | - | -

Subsystem: Purine metabolism